Lysine metabolism in an organism or community that the file does not name
Subsystem of P1_B3 (Mvgnu/glyclact), a genome-scale metabolic model of an organism or community that the file does not name. It holds 7 reactions and 3 genes.
The model file names no subsystems; reactions are grouped by the subsystem or pathway that their identifiers have in BiGG, VMH, KEGG or MetaCyc, so a group may be only a fragment of its pathway.

1. L-aminoadipate-semialdehyde dehydrogenase (NADH), EC 1.2.1.31
   L 2 Aminoadipate 6 semialdehyde + H2O + NAD+ => L 2 Aminoadipate + 2 H+ + NADH  (cytosol)

2. 2 aminoadipate transaminase, EC 2.6.1.39
   2 Oxoadipate + L-Glutamate <=> L 2 Aminoadipate + 2-Oxoglutarate  (cytosol)
   Genes: BBFJKGGH_01766

3. 5-aminopentanoate:2-oxoglutarate aminotransferase, EC 2.6.1.48
   5-Aminopentanoate + 2-Oxoglutarate <=> L-Glutamate + 5-Oxopentanoate  (cytosol)
   Genes: BBFJKGGH_00320

4. Glutarate-semialdehyde:NAD+ oxidoreductase, EC 1.2.1.20
   H2O + NAD+ + 5-Oxopentanoate <=> Glutarate + 2 H+ + NADH  (cytosol)
   Genes: BBFJKGGH_00821

5. Glutaryl-CoA synthetase, EC 6.2.1.6
   ATP + CoA + Glutarate => ADP + Glutaryl-CoA mitochondria + Phosphate  (cytosol)

6. Glutaryl-CoA dehydrogenase (citosol), EC 1.3.8.6, 1.3.99.7
   FAD + Glutaryl-CoA mitochondria + H+ => Crotonoyl-CoA + CO2 + FADH2  (cytosol)

7. Lysine racemase, EC 5.1.1.5, 5.1.1.9
   L-Lysine <=> D-Lysine  (cytosol)

Genes: BBFJKGGH_01766, BBFJKGGH_00320, BBFJKGGH_00821